Peroxisome - Staphylococcus aureus subsp. aureus SA268 (CA-MRSA)
KEGG pathway saug04146
Organism: Staphylococcus aureus subsp. aureus SA268 (CA-MRSA) (Prokaryotes > Bacteria > Bacilli > Staphylococcus)
Projected from a reference pathway through KEGG orthologs, so not all of it need apply to this organism.
Class: Cellular Processes > Transport and catabolism

[Genes]
* fadE (SA268_0203): putative acyl-CoA synthetase [K01897; EC 6.2.1.3]
* SA268_0528: putative AMP-binding enzyme [K01897; EC 6.2.1.3]
* mvaK1 (SA268_0544): mevalonate kinase [K00869; EC 2.7.1.36]
* icd (SA268_1642): isocitrate dehydrogenase, NADP-dependent [K00031; EC 1.1.1.42]
* katA (SA268_1233): catalase [K03781; EC 1.11.1.6]
* sodM (SA268_0112): superoxide dismutase [K04564; EC 1.15.1.1]
* sodA (SA268_1511): superoxide dismutase [K04564; EC 1.15.1.1]
